Gut microbiome atlas model msp_0158: Lipopolysaccharide biosynthesis
Organism: [Eubacterium] sp. CAG:252 (metagenomic species pangenome msp_0158)
10 reactions.
The model file names no subsystems; reactions are grouped by the subsystem or pathway that their identifiers have in BiGG, VMH, KEGG or MetaCyc, so a group may be only a fragment of its pathway.

1. 2-Dehydro-3-deoxy-D-octonate-8-phosphate, EC 2.5.1.55, 4.1.2.16
   H2O + Phosphoenolpyruvate + D-Arabinose5-phosphate → Phosphate + H+ + 3-Deoxy-D-manno-octulosonate8-phosphate  (cytosol)

2. CTP:3-deoxy-D-manno-octulosonate cytidylyltransferase, EC 2.7.7.38
   CTP + KDO → PPi + CMP-KDO  (cytosol)

3. 3-deoxy-D-manno-octulosonic acid transferase, EC 2.-.-.-
   CMP-KDO + Lipid IV(A) ⇌ CMP + KDO-lipid IV(A)  (cytosol)

4. 3-deoxy-D-manno-octulosonic acid transferase, EC 2.-.-.-
   CMP-KDO + KDO-lipid IV(A) ⇌ CMP + kdo2-lipid iva  (cytosol)

5. Endotoxin Synthesis (lauroyl transferase), EC 2.3.1.-
   kdo2-lipid iva + Dodecanoyl-ACP → Lauroyl-KDO2-lipid IV(A) + ACP  (cytosol)

6. sedoheptulose 7-phosphate isomerase, EC 5.-.-.-
   Sedoheptulose7-phosphate ⇌ D-Glycero-D-manno-heptose7-phosphate  (cytosol)

7. D-glycero-D-manno-heptose 1,7-bisphosphate phosphatase, EC 3.1.-.-
   H2O + D-Glycero-D-manno-heptose1-7-bisphosphate → Phosphate + H+ + D-Glycero-D-manno-heptose1-phosphate  (cytosol)

8. UDP-3-O-(3-hydroxymyristoyl)glucosamine acyltransferase, EC 2.3.1.-
   UDP-3-O-(beta-hydroxymyristoyl)-D-glucosamine + HMA → H+ + UDP-2,3-bis(3-hydroxytetradecanoyl)glucosamine + ACP  (cytosol)

9. UDP-2,3-bis(3-hydroxytetradecanoyl)-beta-D-glucosamine:2,3-bis-(3-, EC 2.4.1.182
   UDP-2,3-bis(3-hydroxytetradecanoyl)glucosamine + Lipid X ⇌ UDP + Lipid A disaccharide  (cytosol)

10. (R)-3-Hydroxytetradecanoly-[acyl-carrier-protein]:UDP-N-acetyl-, EC 2.3.1.129
   UDP-N-acetylglucosamine + HMA → UDP-3-O-(beta-hydroxymyristoyl)-N-acetylglucosamine + ACP  (cytosol)